AGORA2 Clostridioides difficile 70 100 2010: Cell wall biosynthesis
Organism: Clostridioides difficile 70 100 2010
54 reactions and 42 genes.

reaction | equation | compartment | EC | gene rule | PMID
ADDGAL: dTDP-4-amino-4,6-dideoxy-D-glucose ammonia-lyase(dTDP-3-oxo-4,6-dideoxy-D-glucose-forming) | dTDP-4-amino-4,6-dideoxy-D-galactose <=> dTDP-3-oxo-4,6-dideoxy-D-glucose + Ammonium | cytosol | - | HMPREF9945_RS12035 or HMPREF9945_RS05135 or WP_009895329.1 or KNZ77_RS03015 [WP_003439110.1] | -
CDPEAS: R07384 | CMP + 2 proton + Plasmenylethanolamine <=> 1-Alkenyl-2-acylglycerol + CDP-ethanolamine(1-) | cytosol | - | HMPREF9945_RS00335 or WP_021359537.1 | -
CDPGLYCGPT: CDP-glycerol polyglycerophosphate glycerophosphotransferase | N-Acetyl-beta-D-mannosaminyl-1,4-N-acetyl-D- glucosaminyldiphosphoundecaprenol + 45 CDPglycerol <=> 45 CMP + 45 proton + Prenol-45n teichoic acid | cytosol | - | - | -
ALAPGPL: D-alanine-polyphosphoribitol ligase | 45 D-alanine + 45 ATP + Prenol-45n teichoic acid => 45 AMP + 45 Water + 45 Diphosphate + Prenol-45n teichoic acid-alanine substituted | cytosol | - | HMPREF9945_RS03640 and HMPREF9945_RS03635 and HMPREF9945_RS03645 and (dltC [WP_003422749.1] or HMPREF9945_RS03650) | -
TECAAE: Teichoic acid D-alanine substituted export | Peptidoglycan polymer (n-1 subunits) + Prenol-45n teichoic acid-alanine substituted <=> glycerol teichoic acid (n=45), linked, D-ala substituted + Undecaprenyl phosphate | cytosol | - | - | -
ACGAMT: UDP-N-acetylglucosamine:undecaprenylphosphate N-acetylglucosamine -1-phosphate transferase | UDP-N-acetyl-alpha-D-glucosamine(2-) + Undecaprenyl phosphate => UMP + Undecaprenyl diphospho N-acetyl-glucosamine | cytosol | 2.7.8.33 | - | -
TECA4S: Minor teichoic acid synthesis (n=30) | Water + 30 UDP-N-acetyl-D-galactosamine(2-) + 30 UDPglucose <=> minor teichoic acid (acetylgalactosamine glucose phosphate, n=30) + 30 UDP + 30 UMP | cytosol | - | - | -
TEICH45: teichuronic acid n=45 unlinked GalNAc-GlcA repeated | 45 UDP-N-acetyl-D-galactosamine(2-) + 45 UDP-D-glucuronate <=> 45 proton + teichuronic acid (GlcA + GalNac, 45 repeating unit) + 45 UDP + 45 UMP | cytosol | - | unknown genes and (HMPREF9945_RS11450 or HMPREF9945_RS11440) and unknown gene | -
PAPPT2: phospho-N-acetylmuramoyl-pentapeptide-transferase (gamma-glutamate) | UDP-N-acetylmuramoyl-L-alanyl-gamma-D-glutamyl-L-lysyl-D-alanyl-D-alanine + Undecaprenyl phosphate => Undecaprenyl-diphospho-N-acetylmuramoyl-L-alanyl-gamma-D-glutamyl-L-lysyl-D-alanyl-D-alanine + UMP | cytosol | 2.7.8.13 | WP_021359537.1 or HMPREF9945_RS00335 | -
UAGPT2: UDP-N-acetylglucosamine-N-acetylmuramyl-(pentapeptide)pyrophosphoryl-undecaprenol N-acetylglucosamine transferase | Undecaprenyl-diphospho-N-acetylmuramoyl-L-alanyl-gamma-D-glutamyl-L-lysyl-D-alanyl-D-alanine + UDP-N-acetyl-alpha-D-glucosamine(2-) => proton + Undecaprenyl-diphospho-N-acetylmuramoyl-(N-acetylglucosamine)-L-alanyl-gamma-D-glutamyl-L-lysyl-D-alanyl-D-alanine + UDP | cytosol | 2.4.1.227 | HMPREF9945_RS00350 or WP_004454966.1 | -
PAPPT3: phospho-N-acetylmuramoyl-pentapeptide-transferase (meso-2,6-diaminopimelate) | Undecaprenyl phosphate + UDP-N-acetylmuramoyl-L-alanyl-D-glutamyl-meso-2,6-diaminopimeloyl-D-alanyl-D-alanine => Undecaprenyl-diphospho-N-acetylmuramoyl-L-alanyl-D-glutamyl-meso-2,6-diaminopimeloyl-D-alanyl-D-alanine + UMP | cytosol | 2.7.8.13 | HMPREF9945_RS00335 or WP_021359537.1 | -
UAGPT3: UDP-N-acetylglucosamine-N-acetylmuramyl-(pentapeptide)pyrophosphoryl-undecaprenol N-acetylglucosamine transferase | UDP-N-acetyl-alpha-D-glucosamine(2-) + Undecaprenyl-diphospho-N-acetylmuramoyl-L-alanyl-D-glutamyl-meso-2,6-diaminopimeloyl-D-alanyl-D-alanine => proton + Undecaprenyl-diphospho-N-acetylmuramoyl-(N-acetylglucosamine)-L-ala-D-glu-meso-2,6-diaminopimeloyl-D-ala-D-ala + UDP | cytosol | 2.4.1.227 | WP_004454966.1 or HMPREF9945_RS00350 | -
PEPGLY: Peptidoglycan subunit synthesis | Peptidoglycan polymer (n-1 subunits) + proton + Undecaprenyl-diphospho-N-acetylmuramoyl-(N-acetylglucosamine)-L-ala-D-glu-meso-2,6-diaminopimeloyl-D-ala-D-ala => Peptidoglycan polymer (n subunits) + Carbon dioxide + Undecaprenyl diphosphate | cytosol | - | HMPREF9945_RS08740 | -
UDCPDP: undecaprenyl-diphosphatase | Water + Undecaprenyl diphosphate => proton + hydrogenphosphate + Undecaprenyl phosphate | cytosol | 3.6.1.27 | HMPREF9945_RS03295 or WP_021359121.1 or KNZ77_RS14735 [WP_003439797.1] or HMPREF9945_RS06435 | -
TECAGE: Teichoic acid glucose substituted export | Peptidoglycan polymer (n-1 subunits) + Prenol-45n teichoic acid-glucose substituted <=> glycerol teichoic acid (n=45), linked, glucose substituted + Undecaprenyl phosphate | cytosol | - | - | -
TECAUE: Teichoic acid unsubstituted export | Peptidoglycan polymer (n-1 subunits) + Prenol-45n teichoic acid <=> glycerol teichoic acid (n=45), linked, unsubstituted + Undecaprenyl phosphate | cytosol | - | - | -
PGPGT: Polyglycerol-phosphate alpha-glucosyltransferase | Prenol-45n teichoic acid + 45 UDPglucose <=> 45 proton + Prenol-45n teichoic acid-glucose substituted + 45 UDP | cytosol | - | - | -
ETHAAL: Ethanolamine ammonia-lyase | Ethanolamine => Acetaldehyde + Ammonium | cytosol | 4.3.1.7 | HMPREF9945_RS13870 or HMPREF9945_RS13875 or (HMPREF9945_RS06425 or purB [WP_003438353.1]) | -
G1PACT: glucosamine-1-phosphate N-acetyltransferase | Acetyl-CoA + D-Glucosamine 1-phosphate => N-Acetyl-D-glucosamine 1-phosphate + Coenzyme A + proton | cytosol | 2.3.1.157 | 1002369.4.2015_5_4.peg | -
HDG3PACT: Hexadecanoyl(palmitoyl)-glycerol-3-phosphate O-acyltransferase | Glycerol 3-phosphate + fa6coa,Iso-C16:0 CoA Isohexadecanoyl-CoA <=> 1-hexadecanoyl-sn-glycerol 3-phosphate + Coenzyme A | cytosol | - | plsY [WP_003426957.1] or (HMPREF9945_RS07245 and HMPREF9945_RS00450) | -
IHDUDPMG: isoheptadecanoyl-UDP-glucosyltransferase (monoglucosyl) | 1,2-Diisoheptadecanoyl-sn-glycerol + UDPglucose <=> proton + Monoglucosyl-1,2 diisoheptadecanoylglycerol + UDP | cytosol | - | HMPREF9945_RS11200 | -
IHDUDPG: isoheptadecanoyl-UDP-glucosyltransferase (diglucosyl) | Monoglucosyl-1,2 diisoheptadecanoylglycerol + UDPglucose <=> Diglucosyl-1,2 diisoheptadecanoylglycerol + proton + UDP | cytosol | - | HMPREF9945_RS11200 | -
IPDUDPMG: isopentadecanoyl-UDP-glucosyltransferase (monoglucosyl) | 1,2-Diisopentadecanoyl-sn-glycerol + UDPglucose <=> proton + Monoglucosyl-1,2 diisopentadecanoylglycerol + UDP | cytosol | - | HMPREF9945_RS11200 | -
IPDUDPG: isopentadecanoyl-UDP-glucosyltransferase (diglucosyl) | Monoglucosyl-1,2 diisopentadecanoylglycerol + UDPglucose <=> Diglucosyl-1,2 diisopentadecanoylglycerol + proton + UDP | cytosol | - | HMPREF9945_RS11200 | -
ITDUDPMG: isotetradecanoyl-UDP-glucosyltransferase (monoglucosyl) | 1,2-Diisotetradecanoyl-sn-glycerol + UDPglucose <=> proton + Monoglucosyl-1,2 diisotetradecanoylglycerol + UDP | cytosol | - | HMPREF9945_RS11200 | -
ITDUDPG: isotetradecanoyl-UDP-glucosyltransferase (diglucosyl) | Monoglucosyl-1,2 diisotetradecanoylglycerol + UDPglucose <=> Diglucosyl-1,2 diisotetradecanoylglycerol + proton + UDP | cytosol | - | HMPREF9945_RS11200 | -
IXDUDPMG: isohexadecanoyl-UDP-glucosyltransferase (monoglucosyl) | 1,2-Diisohexadecanoyl-sn-glycerol + UDPglucose <=> proton + Monoglucosyl-1,2 diisohexadecanoylglycerol + UDP | cytosol | - | HMPREF9945_RS11200 | -
IXDUDPG: isohexadecanoyl-UDP-glucosyltransferase (diglucosyl) | Monoglucosyl-1,2 diisohexadecanoylglycerol + UDPglucose <=> Diglucosyl-1,2 diisohexadecanoylglycerol + proton + UDP | cytosol | - | HMPREF9945_RS11200 | -
MUDPMGT: Myristoyl-UDP-glucosyltransferase monoglucosyl | 1,2-Diacyl-sn-glycerol (ditetradecanoyl, n-C14:0) + UDPglucose <=> proton + Monoglucosyl-1,2 dimyristoylglycerol + UDP | cytosol | - | HMPREF9945_RS11200 | -
MUDPDGT: Myristoyl-UDP-glucosyltransferase diglucosyl | Monoglucosyl-1,2 dimyristoylglycerol + UDPglucose <=> Diglucosyl-1,2 dimyristoylglycerol + proton + UDP | cytosol | - | HMPREF9945_RS11200 | -
PGAMT: phosphoglucosamine mutase | D-Glucosamine 1-phosphate <=> D-Glucosamine 6-phosphate | cytosol | 5.4.2.10 | 1002369.4.367_3.peg | -
PUDPMGT: Palmitoyl-UDP-glucosyltransferase monoglucosyl | 1,2-Diacyl-sn-glycerol (dihexadecanoyl, n-C16:0) + UDPglucose <=> proton + Monoglucosyl-1,2 dipalmitoylglycerol + UDP | cytosol | - | HMPREF9945_RS11200 | -
PUDPDGT: Palmitoyl-UDP-glucosyltransferase diglucosyl | Monoglucosyl-1,2 dipalmitoylglycerol + UDPglucose <=> Diglucosyl-1,2 dipalmitoylglycerol + proton + UDP | cytosol | - | HMPREF9945_RS11200 | -
SGAT: Stearoyl-glycerol-3-phosphate O-acyltransferase | Glycerol 3-phosphate + Stearoyl-CoA (n-C18:0CoA) => 1-octadecanoyl-sn-glycerol 3-phosphate + Coenzyme A | cytosol | - | plsY [WP_003426957.1] or (HMPREF9945_RS07245 and HMPREF9945_RS00450) | -
SUDPMGT: Stearoyl-UDP-glucosyltransferase monoglucosyl | 1,2-Diacyl-sn-glycerol (dioctadecanoyl, n-C18:0) + UDPglucose => proton + Monoglucosyl-1,2 distearoylglycerol + UDP | cytosol | - | HMPREF9945_RS11200 | -
SUDPDGT: Stearoyl-UDP-glucosyltransferase diglucosyl | Monoglucosyl-1,2 distearoylglycerol + UDPglucose => Diglucosyl-1,2 distearoylglycerol + proton + UDP | cytosol | - | HMPREF9945_RS11200 | -
TDG3PACT: Tetradecanoyl-CoA(myristoyl)-glycerol-3-phosphate O-acyltransferase | Glycerol 3-phosphate + Tetradecanoyl-CoA (n-C14:0CoA) <=> 1-tetradecanoyl-sn-glycerol 3-phosphate + Coenzyme A | cytosol | - | plsY [WP_003426957.1] or (HMPREF9945_RS00450 and HMPREF9945_RS07245) | -
TDPDRE: DTDP-4-Dehydrorhamnose 3, 5-Epimerase | dTDP-4-dehydro-6-deoxy-alpha-D-glucose(2-) => dTDP-4-dehydro-6-deoxy-L-mannose(2-) | cytosol | 5.1.3.13 | HMPREF9945_RS11930 or rfbC [WP_003436058.1] | -
TECA3S140: Myristoyl-lipoteichoic acid synthesis n=24 unlinked D-alanine substituted | 24 D-alanine + 24 ATP + Myristoyllipoteichoic acid (n=24), linked, unsubstituted => 24 AMP + 24 Water + Myristoyllipoteichoic acid (n=24), linked, D-alanine substituted + 24 Diphosphate | cytosol | - | HMPREF9945_RS03635 | -
TECA3S160: Palmitoyl-lipoteichoic acid synthesis n=24 unlinked D-alanine substituted | 24 D-alanine + 24 ATP + Palmitoyllipoteichoic acid (n=24), linked, unsubstituted => 24 AMP + 24 Water + Palmitoyllipoteichoic acid (n=24), linked, D-alanine substituted + 24 Diphosphate | cytosol | - | HMPREF9945_RS03635 | -
TECA3S180: Stearoyl-lipoteichoic acid synthesis n=24 unlinked D-alanine substituted | 24 D-alanine + 24 ATP + Stearoyllipoteichoic acid (n=24), linked, unsubstituted => 24 AMP + 24 Water + 24 Diphosphate + Stearoyllipoteichoic acid (n=24), linked, D-alanine substituted | cytosol | - | HMPREF9945_RS03635 | -
TECA3SAI15: Anteisopentadecanoyl-lipoteichoic acid synthesis n=24 unlinked D-alanine substituted | Anteisopentadecanoyllipoteichoic acid (n=24), linked, unsubstituted + 24 D-alanine + 24 ATP => Anteisopentadecanoyllipoteichoic acid (n=24), linked, D-alanine substituted + 24 AMP + 24 Water + 24 Diphosphate | cytosol | - | HMPREF9945_RS03635 | -
TECA3SAI17: Anteisoheptadecanoyl-lipoteichoic acid synthesis n=24 unlinked D-alanine substituted | Anteisoheptadecanoyllipoteichoic acid (n=24), linked, unsubstituted + 24 D-alanine + 24 ATP => Anteisoheptadecanoyllipoteichoic acid (n=24), linked, D-alanine substituted + 24 AMP + 24 Water + 24 Diphosphate | cytosol | - | HMPREF9945_RS03635 | -
TECA3SI14: Isotetradecanoyl-lipoteichoic acid synthesis n=24 unlinked D-alanine substituted | 24 D-alanine + 24 ATP + Isotetradecanoyllipoteichoic acid (n=24), linked, unsubstituted => 24 AMP + 24 Water + Isotetradecanoyllipoteichoic acid (n=24), linked, D-alanine substituted + 24 Diphosphate | cytosol | - | HMPREF9945_RS03635 | -
TECA3SI15: Isopentadecanoyl-lipoteichoic acid synthesis n=24 unlinked D-alanine substituted | 24 D-alanine + 24 ATP + Isopentadecanoyllipoteichoic acid (n=24), linked, unsubstituted => 24 AMP + 24 Water + Isopentadecanoyllipoteichoic acid (n=24), linked, D-alanine substituted + 24 Diphosphate | cytosol | - | HMPREF9945_RS03635 | -
TECA3SI16: Isohexadecanoyl-lipoteichoic acid synthesis n=24 unlinked D-alanine substituted | 24 D-alanine + 24 ATP + Isohexadecanoyllipoteichoic acid (n=24), linked, unsubstituted => 24 AMP + 24 Water + Isohexadecanoyllipoteichoic acid (n=24), linked, D-alanine substituted + 24 Diphosphate | cytosol | - | HMPREF9945_RS03635 | -
TECA3SI17: Isoheptadecanoyl-lipoteichoic acid synthesis n=24 unlinked D-alanine substituted | 24 D-alanine + 24 ATP + Isoheptadecanoyllipoteichoic acid (n=24), linked, unsubstituted => 24 AMP + 24 Water + Isoheptadecanoyllipoteichoic acid (n=24), linked, D-alanine substituted + 24 Diphosphate | cytosol | - | HMPREF9945_RS03635 | -
UAPGR: UDP-N-acetylenolpyruvoylglucosamine reductase | proton + Nicotinamide adenine dinucleotide phosphate - reduced + UDP-N-acetyl-3-O-(1-carboxyvinyl)-D-glucosamine => Nicotinamide adenine dinucleotide phosphate + UDP-N-acetylmuramate | cytosol | 1.1.1.158 | WP_009894000.1 or HMPREF9945_RS10980 | -
UAMAS: UDP-N-acetylmuramoyl-L-alanine synthetase | L-alanine + ATP + UDP-N-acetylmuramate => ADP + proton + hydrogenphosphate + UDP-N-acetylmuramoyl-L-alanine | cytosol | 6.3.2.8 | HMPREF9945_RS07905 | -
UAMAGS: UDP-N-acetylmuramoyl-L-alanyl-D-glutamate synthetase | ATP + D-Glutamate + UDP-N-acetylmuramoyl-L-alanine => ADP + proton + hydrogenphosphate + UDP-N-acetylmuramoyl-L-alanyl-D-glutamate | cytosol | 6.3.2.9 | WP_004454967.1 or HMPREF9945_RS00340 | -
AMAGLL: UDP-N-acetylmuramoyl-L-alanyl-D-glutamate:L-lysine ligase | ATP + L-lysine + UDP-N-acetylmuramoyl-L-alanyl-D-glutamate <=> ADP + proton + hydrogenphosphate + UDP-N-acetylmuramoyl-L-alanyl-alpha-D-glutamyl-L-lysine | cytosol | - | HMPREF9945_RS08220 or WP_003437817.1 | -
UAAGDS: UDP-N-acetylmuramoyl-L-alanyl-D-glutamyl-meso-2,6-diaminopimelate synthetase | meso-2,6-Diaminoheptanedioate + ATP + UDP-N-acetylmuramoyl-L-alanyl-D-glutamate => ADP + proton + hydrogenphosphate + UDP-N-acetylmuramoyl-L-alanyl-D-gamma-glutamyl-meso-2,6-diaminopimelate | cytosol | 6.3.2.13 | HMPREF9945_RS00285 | -
UGMDDS: UDP-N-acetylmuramoyl-L-alanyl-D-glutamyl-meso-2,6-diaminopimeloyl-D-alanyl-D-alanine synthetase | D-Alanyl-D-alanine + ATP + UDP-N-acetylmuramoyl-L-alanyl-D-gamma-glutamyl-meso-2,6-diaminopimelate => ADP + proton + hydrogenphosphate + UDP-N-acetylmuramoyl-L-alanyl-D-glutamyl-meso-2,6-diaminopimeloyl-D-alanyl-D-alanine | cytosol | 6.3.2.15 | - | -
UDCPDPS: Undecaprenyl diphosphate synthase | Farnesyl diphosphate + 8 Isopentenyl diphosphate => 8 Diphosphate + Undecaprenyl diphosphate | cytosol | 2.5.1.31 | HMPREF9945_RS16980 or HMPREF9945_RS11390 | -